One subsystem of GCF_020709385.1 (pascalaldo/bigg_models_data), a genome-scale metabolic model of an organism or community that the file does not name: 3 reactions and 5 genes.
The model file names no subsystems; reactions are grouped by the subsystem or pathway that their identifiers have in BiGG, VMH, KEGG or MetaCyc, so a group may be only a fragment of its pathway.

1. Deamino-NAD+ nucleotidohydrolase, EC 3.6.1.22, 3.6.1.9
   Deamino-NAD+ + H2O => AMP + 2 H+ + Nicotinate D-ribonucleotide  (cytosol)
   Genes: CLOINNGCF_020709385_00855

2. Nicotinate-mononucleotide adenylyltransferase, EC 6.3.5.1
   ATP + Deamino-NAD+ + L-Glutamine + H2O => AMP + L-Glutamate + H+ + NAD+ + Diphosphate  (cytosol)
   Genes: CLOINNGCF_020709385_06455 or CLOINNGCF_020709385_19200

3. Purine nucleoside phosphorylase, EC 2.4.2.1
   Phosphate + N Ribosylnicotinamide <=> H+ + Nicotinamide + Alpha-D-Ribose 1-phosphate  (cytosol)
   Genes: CLOINNGCF_020709385_02475 or CLOINNGCF_020709385_09095

Subsystem: NAD Metabolism